One subsystem of AGORA2 Klebsiella oxytoca 10 5243, a genome-scale metabolic model of Klebsiella oxytoca 10 5243, version 2.01: 4 reactions and 5 genes.
Reactions are grouped by the subsystem they have in other AGORA2 strains.

1. Aminobutyraldehyde Dehydrogenase, EC 1.2.1.-, 1.2.1.19, 1.2.1.3
   4-Aminobutanal + H2O + NAD+ -> 4-Aminobutanoate + 2 H+ + NADH  (cytoplasm)
   Genes: HMPREF9687_RS11990 or HMPREF9687_RS09775 or HMPREF9687_RS20020 or HMPREF9687_RS20005

2. 4-Aminobutyraldehyde:nad[c]+ oxidoreductase, EC 1.2.1.3
   4-Aminobutanal + H2O + NADP+ <-> 4-Aminobutanoate + 2 H+ + NADPH  (cytoplasm)
   Genes: HMPREF9687_RS09775 or HMPREF9687_RS11990

3. Aspartate 1-Decarboxylase, EC 4.1.1.11, 4.1.1.15
   L-aspartate + H+ -> beta-alanine + CO2  (cytoplasm)
   Genes: HMPREF9687_RS04090

4. Beta-Aminopropion Aldehyde:NAD+ Oxidoreductase
   beta-Aminopropion aldehyde + H2O + NAD+ -> beta-alanine + 2 H+ + NADH  (cytoplasm)
   Genes: HMPREF9687_RS11990 or HMPREF9687_RS09775

Genes: HMPREF9687_RS11990, HMPREF9687_RS09775, HMPREF9687_RS20020, HMPREF9687_RS20005, HMPREF9687_RS04090

Subsystem: Beta-alanine metabolism